# beta-Lactam resistance - Pseudomonas fluorescens Pf0-1
KEGG pathway pfo01501
Organism: Pseudomonas fluorescens Pf0-1 (Prokaryotes > Bacteria > other Gammaproteobacteria > Pseudomonas)
Derived from the reference map by orthology, which does not show that the pathway is active here.
Class: Human Diseases > Drug resistance: antimicrobial

[Interactions and regulation (reference wiring, genes placed by orthology)]
* UDPMurNAc(oyl-L-Ala-D-gamma-Glu-L-Lys-D-Ala-D-Ala) inhibits Pfl01_3722 [ampR].
* Pfl01_3722 [ampR] represses expression of Pfl01_3723 [ampC].
* Colistin (INN)/Polymyxin B (INN) indirectly activates Pfl01_3390 [parS].
* Pfl01_3390 [parS] activates mtrA/Pfl01_3391 [parR] by phosphorylation.
* mtrA/Pfl01_3391 [parR] represses expression of Pfl01_4419 [oprD]/Pfl01_2708 [oprD].
* Pfl01_4419 [oprD]/Pfl01_2708 [oprD] activates beta-Lactam antibiotics.
* beta-Lactam antibiotics inhibits Pfl01_0404 [mrcA], mrdA, ftsI and the complex of Pfl01_1279 [acrB]/Pfl01_4493 [acrB]/Pfl01_2894 [acrB] + Pfl01_1280 [acrA]/Pfl01_2893 [acrA]/Pfl01_4492 [acrA] + Pfl01_0491 [tolC]/Pfl01_1278 [oprM]/Pfl01_2209 [oprM].
* beta-Lactam antibiotics indirectly activates Pfl01_1198 [ampG].
* Pfl01_1198 [ampG] indirectly activates Pfl01_3870 [nagZ].
* Pfl01_3870 [nagZ] indirectly inhibits Pfl01_3722 [ampR].
* Pfl01_3723 [ampC] inhibits beta-Lactam antibiotics.

[Genes]
* Pfl01_4419: family S43 non-peptidase-like protein [K18093; EC 3.4.21.-]
* Pfl01_2708: putative outer membrane porin [K18093; EC 3.4.21.-]
* Pfl01_1198: Beta-lactamase induction signal transducer AmpG [K08218]
* Pfl01_3870: beta-hexosaminidase [K01207; EC 3.2.1.52]
* Pfl01_3722: putative HTH-type transcriptional regulator [K17850]
* Pfl01_3723: putative beta-lactamase family protein [K01467; EC 3.5.2.6]
* Pfl01_3390: two component system, sensor kinase [K18072; EC 2.7.13.3]
* Pfl01_3391: two-component system, response regulator [K18073]
* mtrA (Pfl01_2734): putative two-component response regulator [K18073]
* Pfl01_1280: acriflavine resistance protein A precursor [K03585]
* Pfl01_2893: putative multidrug efflux system inner membrane protein [K03585]
* Pfl01_4492: putative HlyD-family secretion protein [K03585]
* Pfl01_1279: acriflavine resistance protein B [K18138]
* Pfl01_4493: integral membrane component of membrane efflux system [K18138]
* Pfl01_2894: putative multidrug efflux system transmembrane protein [K18138]
* Pfl01_1278: outer membrane protein precursor [K18139]
* Pfl01_2209: putative cation transport lipoprotein [K18139]
* Pfl01_0491: putative outer membrane protein [K12340]
* Pfl01_0404: putative penicillin-binding protein 1A [K05366; EC 2.4.99.28, 3.4.16.4]
* mrdA (Pfl01_3903): cell elongation-specific peptidoglycan D,D-transpeptidase [K05515; EC 3.4.16.4]
* mrdA (Pfl01_4970): cell elongation-specific peptidoglycan D,D-transpeptidase [K05515; EC 3.4.16.4]
* ftsI (Pfl01_4679): putative peptidoglycan glycosyltransferase, cell division-realted protein [K03587; EC 3.4.16.4]
